androstenedione degradation II (anaerobic) in Streptococcus danieliae
Subsystem of Streptococcus_danieliae_DSM22233.comb (thh32/MiMiC2), a genome-scale metabolic model of Streptococcus danieliae. It holds 18 reactions and 1 gene.
The model file names no subsystems; reactions are grouped by the subsystem or pathway that their identifiers have in BiGG, VMH, KEGG or MetaCyc, so a group may be only a fragment of its pathway.

reaction | equation | compartment | EC | gene rule | PMID
rxn03288_c0: acetyl-CoA C-acyltransferase, putative / 3-ketoacyl-CoA thiolase, putative | CoA + 3alpha,7alpha-Dihydroxy-5beta-24-oxocholestanoyl-CoA -> Propionyl-CoA + Chenodeoxyglycocholoyl-CoA | cytosol | 2.3.1.16 | NODE_26_length_3378_cov_1.158134_1367_396 | -
rxn00676_c0: acetyl-CoA:propanoyl-CoA 2-C-acetyltransferase | Acetyl-CoA + Propionyl-CoA <-> CoA + 2-Methylacetoacetyl-CoA | cytosol | 2.3.1.16 | NODE_26_length_3378_cov_1.158134_1367_396 | -
rxn03796_c0: rxn03796 | CoA + Benzoyl acetyl-CoA <-> H+ + Acetyl-CoA + Benzoyl-CoA | cytosol | 2.3.1.16 | NODE_26_length_3378_cov_1.158134_1367_396 | -
rxn00874_c0: butanoyl-CoA:acetyl-CoA C-butanoyltransferase | Acetyl-CoA + Butyryl-CoA <-> CoA + 3-Oxohexanoyl-CoA | cytosol | 2.3.1.16, 2.3.1.9 | NODE_26_length_3378_cov_1.158134_1367_396 | -
rxn02680_c0: Octanoyl-CoA:acetyl-CoA C-acyltransferase | Acetyl-CoA + Octanoyl-CoA <-> CoA + 3-Oxodecanoyl-CoA | cytosol | 2.3.1.16 | NODE_26_length_3378_cov_1.158134_1367_396 | -
rxn02804_c0: myristoyl-CoA:acetylCoA C-myristoyltransferase | Acetyl-CoA + Myristoyl-CoA <-> CoA + 3-Oxopalmitoyl-CoA | cytosol | 2.3.1.16 | NODE_26_length_3378_cov_1.158134_1367_396 | -
rxn03243_c0: Decanoyl-CoA:acetyl-CoA C-acyltransferase | Acetyl-CoA + Decanoyl-CoA <-> CoA + 3-Oxododecanoyl-CoA | cytosol | 2.3.1.16 | NODE_26_length_3378_cov_1.158134_1367_396 | -
rxn03248_c0: Hexanoyl-CoA:acetyl-CoA C-acyltransferase | Acetyl-CoA + Hexanoyl-CoA <-> CoA + 3-Oxooctanoyl-CoA | cytosol | 2.3.1.16 | NODE_26_length_3378_cov_1.158134_1367_396 | -
rxn05831_c0: Acyl-CoA:acetyl-CoA C-acyltransferase | Acetyl-CoA + Acyl-CoA <-> CoA + 3-Oxoacyl-CoA | cytosol | 2.3.1.16 | NODE_26_length_3378_cov_1.158134_1367_396 | -
rxn06510_c0: Lauroyl-CoA:acetyl-CoA C-acyltransferase | Acetyl-CoA + Lauroyl-CoA <-> CoA + 3-Oxotetradecanoyl-CoA | cytosol | 2.3.1.16 | NODE_26_length_3378_cov_1.158134_1367_396 | -
rxn07681_c0: rxn07681 | Acetyl-CoA + OPC6-CoA <-> CoA + 3-Oxo-OPC8-CoA | cytosol | 2.3.1.16 | NODE_26_length_3378_cov_1.158134_1367_396 | -
rxn07685_c0: rxn07685 | Acetyl-CoA + OPC4-CoA <-> CoA + 3-Oxo-OPC6-CoA | cytosol | 2.3.1.16 | NODE_26_length_3378_cov_1.158134_1367_396 | -
rxn07689_c0: rxn07689 | Acetyl-CoA + (+)-7-Isojasmonic acid CoA <-> CoA + 3-Oxo-OPC4-CoA | cytosol | 2.3.1.16 | NODE_26_length_3378_cov_1.158134_1367_396 | -
rxn07727_c0: rxn07727 | Acetyl-CoA + (4Z,7Z,10Z,13Z,16Z,19Z)-Docosahexaenoyl-CoA <-> CoA + (6Z,9Z,12Z,15Z,18Z,21Z)-3-Oxotetracosahexa-6,9,12,15,18,21-enoyl-CoA | cytosol | 2.3.1.16 | NODE_26_length_3378_cov_1.158134_1367_396 | -
rxn07743_c0: rxn07743 | Acetyl-CoA + (4Z,7Z,10Z,13Z,16Z)-Docosapentaenoyl-CoA <-> CoA + (6Z,9Z,12Z,15Z,18Z)-3-Oxotetracosapenta-6,9,12,15,18-enoyl-CoA | cytosol | 2.3.1.16 | NODE_26_length_3378_cov_1.158134_1367_396 | -
rxn07880_c0: 7-methyl-3-oxo-6-octenoyl-CoA:acetyl-CoA C-acyltransferase | CoA + 7-Methyl-3-oxo-6-octenoyl-CoA <-> Acetyl-CoA + 5-Methylhex-4-enoyl-CoA | cytosol | 2.3.1.16 | NODE_26_length_3378_cov_1.158134_1367_396 | -
rxn07884_c0: 3-methylcrotonyl-CoA:acetyl-CoA C-acyltransferase | CoA + 5-Methyl-3-oxo-4-hexenoyl-CoA <-> H+ + Acetyl-CoA + Dimethylacryloyl-CoA | cytosol | 2.3.1.16 | NODE_26_length_3378_cov_1.158134_1367_396 | -
rxn08767_c0: 3-ketoacyl-CoA thiolase | CoA + 3-Oxostearoyl-CoA -> H+ + Acetyl-CoA + Palmitoyl-CoA | cytosol | 2.3.1.16 | NODE_26_length_3378_cov_1.158134_1367_396 | -